Nucleotide interconversion in Haemophilus parainfluenzae ATCC 33392
Subsystem of AGORA2 Haemophilus parainfluenzae ATCC 33392, a genome-scale metabolic model of Haemophilus parainfluenzae ATCC 33392, version 2.01. It holds 75 reactions and 50 genes.
Reactions are grouped by the subsystem they have in other AGORA2 strains.

- 2,3-cyclic UMP(1-) + H2O → 3-UMP(2-) + H+ in the cytoplasm. 2,3-Cyclic UMP 3-nucleotidohydrolase (EC 3.1.4.16), encoded by HMPREF9953_RS09690 or cpdB [WP_005694933.1] or HMPREF9953_RS07215. MetaNetX MNXR34.
- 2,3-Cyclic CMP + H2O → 3-cmp + H+ in the cytoplasm. 2,3-Cyclic CMP 3-nucleotidohydrolase (EC 3.1.4.16), encoded by HMPREF9953_RS09690 or cpdB [WP_005694933.1] or HMPREF9953_RS07215. MetaNetX MNXR35.
- 2,3-Cyclic AMP + H2O → 3-AMP(2-) + H+ in the cytoplasm. 2,3-Cyclic AMP 3-nucleotidohydrolase (EC 3.1.4.16), encoded by cpdB [WP_005694933.1] or HMPREF9953_RS07215 or HMPREF9953_RS09690. MetaNetX MNXR36.
- 2,3-Cyclic GMP + H2O → 3-GMP + H+ in the cytoplasm. 2,3-Cyclic GMP 3-nucleotidohydrolase (EC 3.1.4.16), encoded by cpdB [WP_005694933.1] or HMPREF9953_RS07215 or HMPREF9953_RS09690. MetaNetX MNXR37.
- AMP + ATP ⇌ 2 ADP in the cytoplasm. Adenylate Kinase (EC 2.7.4.3), encoded by 888828.3.192_17.peg. Rhea 12976; KEGG R00127; MetaNetX MNXR95450.
- AMP + GTP ⇌ ADP + GDP in the cytoplasm. Adentylate Kinase (GTP) (EC 2.7.4.10, 2.7.4.4), encoded by 888828.3.192_17.peg. MetaNetX MNXR95452.
- ATP → 3,5-cyclic AMP(1-) + Diphosphate in the cytoplasm. Adenylate Cyclase (EC 4.6.1.1), encoded by HMPREF9953_RS06885 or HMPREF9953_RS01965 or I6H57_RS08650 [WP_005694853.1] or HMPREF9953_RS01965 or HMPREF9953_RS06885 or I6H57_RS08650 [WP_005694853.1]. Rhea 15392; KEGG R00089; MetaNetX MNXR95444.
- 3,5-cyclic AMP(1-) + H2O → AMP + H+ in the cytoplasm. 3, 5-Cyclic-Nucleotide Phosphodiesterase (EC 3.1.4.17, 3.1.4.53), encoded by HMPREF9953_RS06520. Rhea 25280; KEGG R00191; MetaNetX MNXR95886.
- ADPribose + H2O → AMP + 2 H+ + alpha-D-Ribose 5-phosphate in the cytoplasm. ADPribose Diphosphatase (EC 3.6.1.13), encoded by HMPREF9953_RS05895 or HMPREF9953_RS06525 or nudF [WP_005696452.1]. MetaNetX MNXR95480.
- L-aspartate + GTP + IMP → N6-(1,2-Dicarboxyethyl)-AMP + GDP + 2 H+ + phosphate in the cytoplasm. Adenylosuccinate Synthase (EC 6.3.4.4), encoded by 888828.3.538.peg. Rhea 15756; KEGG R01135; MetaNetX MNXR95495.
- P(1),P(4)-bis(5-adenosyl) tetraphosphate(4-) + H2O → 2 ADP + 2 H+ in the cytoplasm. Ap4A hydrolase (EC 3.6.1.41), encoded by HMPREF9953_RS04375. MetaNetX MNXR734.
- H2O + adenosine 3,5-bismonophosphate(4-) → AMP + phosphate in the cytoplasm. 3, 5-Bisphosphate Nucleotidase (EC 3.1.3.7, 3.1.3.97), encoded by HMPREF9953_RS05450. Rhea 10043; KEGG R00188; MetaNetX MNXR96321.
- 3,5-Cyclic nucleotide + H2O ⇌ Nucleoside 5-phosphate in the cytoplasm. 3,5-Cyclic-nucleotide 5-nucleotidohydrolase, encoded by HMPREF9953_RS06520.
- ATP + Cytidine → ADP + CMP + H+ in the cytoplasm. ATPcytidine 5-Phosphotransferase (EC 2.7.1.213, 2.7.1.48), encoded by HMPREF9953_RS01815 or udk [WP_005696381.1]. Rhea 24677; KEGG R00513; MetaNetX MNXR97041.
- Cytidine + GTP → CMP + GDP + H+ in the cytoplasm. cytidine kinase (GTP) (EC 2.7.1.213, 2.7.1.48), encoded by HMPREF9953_RS01815 or udk [WP_005696381.1]. Rhea 28165; KEGG R00517; MetaNetX MNXR97042.
- ATP + CMP ⇌ ADP + CDP in the cytoplasm. Cytidylate Kinase (CMP) (EC 2.7.4.14, 2.7.4.25), encoded by HMPREF9953_RS02325 or cmk [WP_032822720.1]. Rhea 11603; KEGG R00512; MetaNetX MNXR97047.
- AMP + CTP ⇌ ADP + CDP in the cytoplasm. adenylate kinase (CTP), encoded by 888828.3.192_17.peg.
- ATP + CDP ⇌ ADP + CTP in the cytoplasm. Nucleoside-Diphosphate Kinase (ATP:CDP) (EC 2.7.4.6), encoded by HMPREF9953_RS06125 or ndk [WP_005695291.1]. Rhea 25240; KEGG R00570; MetaNetX MNXR101936.
- CTP + H2O + H+ → Ammonium + UTP in the cytoplasm. dCTP deaminase (EC 3.5.4.13), encoded by HMPREF9953_RS01820. MetaNetX MNXR82167.
- ATP + Ammonium + UTP → ADP + CTP + 2 H+ + phosphate in the cytoplasm. CTP Synthase (NH3) (EC 6.3.4.2), encoded by HMPREF9953_RS05925 or HMPREF9953_RS01570 or WP_032822820.1. Rhea 16600; KEGG R00571; MetaNetX MNXR96944.
- CTP + Reduced thioredoxin → dCTP + H2O + Oxidized thioredoxin in the cytoplasm. ribonucleoside-triphosphate reductase (CTP) (EC 1.17.4.2), encoded by HMPREF9953_RS02850. KEGG R02022; MetaNetX MNXR104076.
- AMP + dCTP ⇌ ADP + dCDP in the cytoplasm. adenylate kinase (dCTP), encoded by 888828.3.192_17.peg.
- ATP + dCMP ⇌ ADP + dCDP in the cytoplasm. Cytidylate Kinase (dCMP) (EC 2.7.4.13, 2.7.4.14, 2.7.4.25), encoded by HMPREF9953_RS02325 or cmk [WP_032822720.1]. Rhea 25097; KEGG R01665; MetaNetX MNXR97053.
- ATP + dCDP ⇌ ADP + dCTP in the cytoplasm. Nucleoside-Diphosphate Kinase (ATP:dCDP) (EC 2.7.4.6), encoded by HMPREF9953_RS06125 or ndk [WP_005695291.1]. Rhea 27681; KEGG R02326; MetaNetX MNXR101939.
- dCTP + H2O + H+ → dUTP + Ammonium in the cytoplasm. dCTP deaminase (EC 3.5.4.13), encoded by HMPREF9953_RS01820. Rhea 22683; KEGG R02325; MetaNetX MNXR97201.
- AMP + dUTP ⇌ ADP + dUDP in the cytoplasm. adenylate kinase (dUTP), encoded by 888828.3.192_17.peg.
- ATP + dUDP ⇌ ADP + dUTP in the cytoplasm. Nucleoside-Diphosphate Kinase (ATP:dUDP) (EC 2.7.4.6), encoded by HMPREF9953_RS06125 or ndk [WP_005695291.1]. Rhea 28585; KEGG R02331; MetaNetX MNXR101938.
- ATP + dUMP ⇌ ADP + dUDP in the cytoplasm. ATP:dUMP Phosphotransferase (EC 3.2.1.18), encoded by gmk [WP_032822854.1] or HMPREF9953_RS01120 or tmk [WP_005694913.1]. MetaNetX MNXR70065.
- Cytidine + UTP → CMP + H+ + UDP in the cytoplasm. UTPcytidine 5-phosphotransferase (EC 2.7.1.48), encoded by HMPREF9953_RS01815 or udk [WP_005696381.1]. MetaNetX MNXR73672.
- ATP + UDP ⇌ ADP + UTP in the cytoplasm. Nucleoside-Diphosphate Kinase (ATP:UDP) (EC 2.7.4.6), encoded by 888828.3.1969_16.peg. Rhea 25101; KEGG R00156; MetaNetX MNXR101935.
- Reduced thioredoxin + UTP → dUTP + H2O + Oxidized thioredoxin in the cytoplasm. ribonucleoside-triphosphate reductase (UTP) (EC 1.17.4.2), encoded by HMPREF9953_RS02850. KEGG R02023; MetaNetX MNXR104079.
- AMP + UTP ⇌ ADP + UDP in the cytoplasm. Uridine triphosphate:AMP phosphotransferase (EC 2.7.4.10), encoded by 888828.3.192_17.peg. MetaNetX MNXR73615.
- CDP + Reduced thioredoxin → dCDP + H2O + Oxidized thioredoxin in the cytoplasm. Ribonucleoside-Diphosphate Reductase (CDP) (EC 1.17.4.1), encoded by HMPREF9953_RS09030 or HMPREF9953_RS09020. KEGG R02024; MetaNetX MNXR104064.
- ATP + dGMP ⇌ ADP + dGDP in the cytoplasm. Deoxyguanylate Kinase (dGMP:ATP) (EC 2.7.4.12, 2.7.4.13, 2.7.4.8), encoded by HMPREF9953_RS01120 or gmk [WP_032822854.1] or gmk [WP_032822854.1] or HMPREF9953_RS01120. Rhea 12700; KEGG R02090; MetaNetX MNXR97320.
- AMP + dGTP ⇌ ADP + dGDP in the cytoplasm. adenylate kinase (dGTP), encoded by 888828.3.192_17.peg.
- ATP + dGDP ⇌ ADP + dGTP in the cytoplasm. Nucleoside-Diphosphate Kinase (ATP:dGDP) (EC 2.7.4.6), encoded by HMPREF9953_RS06125 or ndk [WP_005695291.1]. Rhea 27693; KEGG R01857; MetaNetX MNXR96118.
- dGTP + H2O → Deoxyguanosine + triphosphate(5-) in the cytoplasm. Nucleoside triphosphate tripolyhydrolase (EC 3.1.5.1), encoded by HMPREF9953_RS07825. MetaNetX MNXR69563.
- AMP + triphosphate(5-) ⇌ ADP + Diphosphate in the cytoplasm. adenylate kinase (Inorganic triphosphate) (EC 2.7.4.3), encoded by HMPREF9953_RS00525 or adk [WP_005695482.1]. MetaNetX MNXR480.
- ATP + Deoxyuridine → ADP + dUMP + H+ in the cytoplasm. Deoxyuridine Kinase (ATP:Deoxyuridine) (EC 2.7.1.145, 2.7.1.21), encoded by HMPREF9953_RS09455 or I6H57_RS08100 [WP_005694735.1]. Rhea 28209; KEGG R02099; MetaNetX MNXR97817.
- dUMP + 5,10-Methylenetetrahydrofolate → 7,8-Dihydrofolate + dTMP in the cytoplasm. Thymidylate Synthase (EC 2.1.1.45), encoded by 888828.3.222_20.peg. KEGG R02101; MetaNetX MNXR104889.
- ATP + dTMP → ADP + dTDP in the cytoplasm. DTMP Kinase (EC 2.7.4.12, 2.7.4.13, 2.7.4.9), encoded by HMPREF9953_RS07130 or tmk [WP_005694913.1]. Rhea 13520; KEGG R02094; MetaNetX MNXR97804.
- AMP + dTTP ⇌ ADP + dTDP in the cytoplasm. adenylate kinase (dTTP), encoded by 888828.3.192_17.peg.
- ATP + dTDP ⇌ ADP + dTTP in the cytoplasm. Nucleoside-Diphosphate Kinase (ATP:dTDP) (EC 2.7.4.6), encoded by HMPREF9953_RS06125 or ndk [WP_005695291.1]. Rhea 27685; KEGG R02093; MetaNetX MNXR101937.
- Deoxyuridine + phosphate ⇌ 2-Deoxy-D-ribose 1-phosphate + uracil in the cytoplasm. Deoxyuridine Phosphorylase (EC 2.4.2.1, 2.4.2.2, 2.4.2.3, 2.4.2.4), encoded by HMPREF9953_RS09555 or deoD [WP_005694768.1]. Rhea 22827; KEGG R02484; MetaNetX MNXR97818.
- H2O + IMP + NAD+ → H+ + NADH + Xanthosine 5-phosphate in the cytoplasm. IMP Dehydrogenase (EC 1.1.1.205), encoded by 888828.3.938_19.peg. Rhea 11711; KEGG R01130; MetaNetX MNXR100830.
- ATP + L-glutamine + H2O + Xanthosine 5-phosphate → AMP + L-glutamate + GMP + 2 H+ + Diphosphate in the cytoplasm. GMP Synthase (EC 6.3.5.2), encoded by 888828.3.937_17.peg. Rhea 11683; KEGG R01231; MetaNetX MNXR100384.
- ATP + GMP ⇌ ADP + GDP in the cytoplasm. Guanylate Kinase (GMP:ATP) (EC 2.7.4.8), encoded by HMPREF9953_RS01120 or gmk [WP_032822854.1] or gmk [WP_032822854.1] or HMPREF9953_RS01120. Rhea 20783; KEGG R00332; MetaNetX MNXR100144.
- dATP + GMP ⇌ dADP + GDP in the cytoplasm. guanylate kinase (GMPdATP) (EC 2.7.4.8), encoded by HMPREF9953_RS01120 or gmk [WP_032822854.1]. MetaNetX MNXR69139.
- AMP + dATP ⇌ ADP + dADP in the cytoplasm. adenylate kinase (dATP), encoded by 888828.3.192_17.peg.
- ATP + dADP ⇌ ADP + dATP in the cytoplasm. Nucleoside-Diphosphate Kinase (ATP:dADP) (EC 2.7.4.6), encoded by HMPREF9953_RS06125 or ndk [WP_005695291.1]. Rhea 27677; KEGG R01137; MetaNetX MNXR101940.
- ATP + dAMP(2-) ⇌ ADP + dADP in the cytoplasm. ATP:AMP Phosphotransferase Ec:2.7.4.11, encoded by adk [WP_005695482.1] or HMPREF9953_RS00525. MetaNetX MNXR68634.
- GMP + H2O → Guanosine + phosphate in the cytoplasm. 5-Nucleotidase (GMP) (EC 3.1.3.5), encoded by HMPREF9953_RS09690 or HMPREF9953_RS02970 or HMPREF9953_RS00130. Rhea 27717; KEGG R01227; MetaNetX MNXR100381.
- H2O + Xanthosine 5-phosphate → phosphate + xanthosine in the cytoplasm. 5-Nucleotidase (XMP) (EC 3.1.3.5), encoded by HMPREF9953_RS00130 or HMPREF9953_RS09690 or HMPREF9953_RS02970. Rhea 28533; KEGG R02719; MetaNetX MNXR102029.
- phosphate + xanthosine ⇌ alpha-D-Ribose 1-phosphate + Xanthine in the cytoplasm. Purine-Nucleoside Phosphorylase (Xanthosine) (EC 2.4.2.-, 2.4.2.1), encoded by HMPREF9953_RS09555 or deoD [WP_005694768.1]. Rhea 27641; KEGG R02297; MetaNetX MNXR103349.
- Adenosine + phosphate ⇌ Adenine + alpha-D-Ribose 1-phosphate in the cytoplasm. Purine-Nucleoside Phosphorylase (Adenosine) (EC 2.4.2.1), encoded by HMPREF9953_RS09555 or deoD [WP_005694768.1]. Rhea 27645; KEGG R01561; MetaNetX MNXR103343.
- H2O + Inosine → Hypoxanthine + D-ribose in the cytoplasm. Inosine hydrolase (EC 3.2.2.8), encoded by mutM [WP_005695549.1]. MetaNetX MNXR69281.
- ATP + GDP ⇌ ADP + GTP in the cytoplasm. Nucleoside-Diphosphate Kinase (ATP:GDP) (EC 2.7.4.6), encoded by HMPREF9953_RS06125 or ndk [WP_005695291.1]. Rhea 27689; KEGG R00330; MetaNetX MNXR96119.
- ATP + dIDP ⇌ ADP + dITP(4-) in the cytoplasm. Nucleoside-Diphosphate Kinase (ATP:DIDP) (EC 2.7.4.6), encoded by ndk [WP_005695291.1]. Rhea 30942; KEGG R03530; MetaNetX MNXR101934.
- ATP + Nucleoside phosphate ⇌ ADP + Nucleoside diphosphate in the cytoplasm. ATP:nucleoside-phosphate phosphotransferase, encoded by HMPREF9953_RS01120 or gmk [WP_032822854.1].
- dAMP(2-) + H2O → 2-deoxyadenosine + phosphate in the cytoplasm. 5-Nucleotidase (dAMP) (EC 3.1.3.5, 3.1.3.89), encoded by HMPREF9953_RS00130 or HMPREF9953_RS09690 or HMPREF9953_RS02970. Rhea 29374; KEGG R02088; MetaNetX MNXR102036.
- AMP + H2O → Adenosine + phosphate in the cytoplasm. 5-Nucleotidase (AMP) (EC 3.1.3.5), encoded by HMPREF9953_RS00130 or HMPREF9953_RS02970 or HMPREF9953_RS09690. Rhea 29378; KEGG R00183; MetaNetX MNXR102037.
- Adenosine + ATP → ADP + AMP + H+ in the cytoplasm. Adenosine Kinase (EC 2.7.1.20, 2.7.1.74), encoded by coaE [WP_005695506.1] or HMPREF9953_RS00615. Rhea 20827; KEGG R00185; MetaNetX MNXR95456.
- dGMP + H2O → Deoxyguanosine + phosphate in the cytoplasm. 5-Nucleotidase (dGMP) (EC 3.1.3.5, 3.1.3.89), encoded by HMPREF9953_RS02970 or HMPREF9953_RS09690 or HMPREF9953_RS00130. Rhea 29382; KEGG R01968; MetaNetX MNXR102038.
- 3,5-cyclic GMP(1-) + H2O → GMP + H+ in the cytoplasm. 3, 5-Cyclic-Nucleotide Phosphodiesterase (EC 3.1.4.17, 3.1.4.35), encoded by HMPREF9953_RS06520. Rhea 16960; KEGG R01234; MetaNetX MNXR100078.
- H2O + Guanosine 3,5-bis(diphosphate) → GDP + Diphosphate in the cytoplasm. guanosine-3,5-bis(diphosphate) 3-diphosphatase (EC 3.1.7.2), encoded by HMPREF9953_RS01130. MetaNetX MNXR69771.
- ADP + Reduced thioredoxin → dADP + H2O + Oxidized thioredoxin in the cytoplasm. Ribonucleoside-Diphosphate Reductase (ADP) (EC 1.17.4.1), encoded by HMPREF9953_RS09030 or HMPREF9953_RS09020. KEGG R02017; MetaNetX MNXR104060.
- GDP + Reduced thioredoxin → dGDP + H2O + Oxidized thioredoxin in the cytoplasm. Ribonucleoside-Diphosphate Reductase (GDP) (EC 1.17.4.1), encoded by HMPREF9953_RS09030 or HMPREF9953_RS09020. KEGG R02019; MetaNetX MNXR104062.
- Reduced thioredoxin + UDP → dUDP + H2O + Oxidized thioredoxin in the cytoplasm. Ribonucleoside-Diphosphate Reductase (UDP) (EC 1.17.4.1), encoded by HMPREF9953_RS09030 or HMPREF9953_RS09020. KEGG R02018; MetaNetX MNXR104066.
- ATP + Reduced thioredoxin → dATP + H2O + Oxidized thioredoxin in the cytoplasm. ribonucleoside-triphosphate reductase (ATP) (EC 1.17.4.2), encoded by HMPREF9953_RS02850. KEGG R02014; MetaNetX MNXR104070.
- GTP + Reduced thioredoxin → dGTP + H2O + Oxidized thioredoxin in the cytoplasm. ribonucleoside-triphosphate reductase (GTP) (EC 1.17.4.2), encoded by HMPREF9953_RS02850. KEGG R02020; MetaNetX MNXR104073.
- ATP + H+ + sulfate → 5-adenylyl sulfate(2-) + Diphosphate in the cytoplasm. Sulfate Adenylyltransferase (EC 2.7.7.4), encoded by 888828.3.411_10.peg or 888828.3.412_9.peg. KEGG R00529; MetaNetX MNXR104240.
- ATP + Thymidine → ADP + dTMP + H+ in the cytoplasm. Thymidine Kinase (ATP:Thymidine) (EC 2.7.1.145, 2.7.1.21), encoded by I6H57_RS08100 [WP_005694735.1] or HMPREF9953_RS09455. KEGG R01567; MetaNetX MNXR104885.
- ATP + UMP ⇌ ADP + UDP in the cytoplasm. UMP Kinase (EC 2.7.4.14, 2.7.4.22, 2.7.4.4), encoded by adk [WP_005695482.1] or HMPREF9953_RS00525 or HMPREF9953_RS01120 or gmk [WP_032822854.1]. KEGG R00158; MetaNetX MNXR105118.
- Cytidine + ITP(3-) → CMP + H+ + IDP(3-) in the cytoplasm. ITPcytidine 5-phosphotransferase (EC 2.7.4.14), encoded by cmk [WP_032822720.1] or HMPREF9953_RS02325. MetaNetX MNXR73711.
- ATP + IDP(3-) ⇌ ADP + ITP(3-) in the cytoplasm. Nucleoside-Diphosphate Kinase (ATP:IDP) (EC 2.7.4.6), encoded by HMPREF9953_RS06125 or ndk [WP_005695291.1]. Rhea 30350; KEGG R00722; MetaNetX MNXR101941.